Aminobenzoate degradation in an organism or community that the file does not name
Subsystem of S3_minglc_871_04-11-2021 (andreas-wagner-uzh/community-assembly-2022), a genome-scale metabolic model of an organism or community that the file does not name. It holds 6 reactions.
The model file names no subsystems; reactions are grouped by the subsystem or pathway that their identifiers have in BiGG, VMH, KEGG or MetaCyc, so a group may be only a fragment of its pathway.

- 2 H+ + Hydroxybenzoquinone → H2O + Chinone in the cytosol. rxn04669, no gene assigned.
- NADH + O2 + H+ + 4abz → H2O + NAD + CO2 + p-Aminophenol in the cytosol. 4-aminobenzoate,NADH:oxygen oxidoreductase (1-hydroxylating,, no gene assigned.
- H2O + ATP + Phenol → Phosphate + AMP + Phenylphosphate in the cytosol. Phenylphosphate synthase, no gene assigned.
- fmn + (S)-Mandelate → fmnh2 + Benzoylformate in the cytosol. rxn07479, no gene assigned.
- O2 + 2 H+ + Aniline → NH3 + Catechol in the cytosol. rxn07514, no gene assigned.
- NADPH + O2 + H+ + Phenol → H2O + NADP + Catechol in the cytosol. phenol,NADPH:oxogen oxidoreductase (2-hydroxylating), no gene assigned.